Pathway: Pentose and glucuronate interconversions - Candidatus Filomicrobium marinum W
KEGG pathway fil00040
Organism: Candidatus Filomicrobium marinum W (Prokaryotes > Bacteria > Alphaproteobacteria > Filomicrobium)
Genes are placed on KEGG's reference pathway by orthology. The organism may not use every step.
Class: Metabolism > Carbohydrate metabolism

Reactions
UDP-glucose <=> UDP-glucuronate. UDP-glucose + H2O + 2 NAD+ <=> UDP-glucuronate + 2 NADH + 2 H+ (R00286, EC 1.1.1.22). Catalysed by UDPglucose 6-dehydrogenase: rkpK (BN1229_v1_3585).
D-Glucose 1-phosphate => UDP-glucose. UTP + D-Glucose 1-phosphate <=> Diphosphate + UDP-glucose (R00289, EC 2.7.7.9). Catalysed by UTP--glucose-1-phosphate uridylyltransferase: exoN (BN1229_v1_2311).
D-Ribulose 5-phosphate <=> D-Xylulose 5-phosphate (R01529, EC 5.1.3.1). Catalysed by ribulose-phosphate 3-epimerase: rpe (BN1229_v1_0149).
D-Ribulose 1-phosphate <=> Glycerone phosphate + Glycolaldehyde (R12696, EC 4.1.2.17). Catalysed by L-fuculose-phosphate aldolase: BN1229_v1_3500.
